One subsystem of iJNP4SB_ME_simplified (SBGlab/PET2PHA), a genome-scale metabolic model of Pseudomonas putida KT2440: 9 reactions and 3 genes.
The model file names no subsystems; reactions are grouped by the subsystem or pathway that their identifiers have in BiGG, VMH, KEGG or MetaCyc, so a group may be only a fragment of its pathway.

1. tRNA guanosine34 transglycosylase trnahis
   7 aminomethyl 7 deazaguanine + tRNA His => Guanine + L Histidyl tRNA His preQ1 modified  (cytosol)
   Genes: PP_0833

2. S adenosylmethioninetRNA ribosyltransferase isomerase trnahis
   S Adenosyl L methionine + L Histidyl tRNA His preQ1 modified => 2 H + Adenine + L_Methionine + L Histidyl tRNA His epoxyqueuosine34  (cytosol)
   Genes: PP_0832

3. epoxyqueuosine reductase trnahis
   H + Nicotinamide adenine dinucleotide reduced + L Histidyl tRNA His epoxyqueuosine34 => H2O + NAD+ + L Histidyl tRNA His queuosine34  (cytosol)
   Genes: PP_4900

4. tRNA guanosine34 transglycosylase trnatyr
   7 aminomethyl 7 deazaguanine + tRNA Tyr => Guanine + tRNA Tyr preQ1 modified  (cytosol)
   Genes: PP_0833

5. S adenosylmethioninetRNA ribosyltransferase isomerase trnatyr
   S Adenosyl L methionine + tRNA Tyr preQ1 modified => 2 H + Adenine + L_Methionine + trnatyr_epoxyqueuosine34  (cytosol)
   Genes: PP_0832

6. epoxyqueuosine reductase trnatyr
   H + Nicotinamide adenine dinucleotide reduced + trnatyr_epoxyqueuosine34 => H2O + NAD+ + tRNA tyr queuosine34  (cytosol)
   Genes: PP_4900

7. tRNA guanosine34 transglycosylase trnaasp
   tRNA Asp + 7 aminomethyl 7 deazaguanine => Guanine + tRNA Asp preQ1 modified  (cytosol)
   Genes: PP_0833

8. S adenosylmethioninetRNA ribosyltransferase isomerase trnaasp
   S Adenosyl L methionine + tRNA Asp preQ1 modified => 2 H + Adenine + L_Methionine + trnaasp_epoxyqueuosine34  (cytosol)
   Genes: PP_0832

9. epoxyqueuosine reductase trnaasp
   H + Nicotinamide adenine dinucleotide reduced + trnaasp_epoxyqueuosine34 => H2O + NAD+ + tRNA asp queuosine34  (cytosol)
   Genes: PP_4900

Genes: PP_4900, PP_0832, PP_0833

Subsystem: Cofactor and Prosthetic Group Biosynthesis, Queuosine biosynthesis